P1_F7 (Mvgnu/glyclact): Pyrimidine metabolism
Organism: an organism or community that the file does not name
6 reactions and 4 genes.
The model file names no subsystems; reactions are grouped by the subsystem or pathway that their identifiers have in BiGG, VMH, KEGG or MetaCyc, so a group may be only a fragment of its pathway.

1. Beta-ureidopropionase (BUPN), EC 3.5.1.6
   N-Carbamoyl-beta-alanine + H2O + 2 H+ → Beta-Alanine + CO2 + Ammonium  (cytosol)
   Genes: GPOEDKCD_03335

2. DCMP deaminase (DCMPDA), EC 3.5.4.12
   DCMP + H2O + H+ → DUMP + Ammonium  (cytosol)
   Genes: GPOEDKCD_00207

3. Thymidylate synthase (FAD dependent) (TMDS3), EC 2.1.1.148
   DUMP + H+ + 5,10-Methylenetetrahydrofolate + Nicotinamide adenine dinucleotide phosphate - reduced → DTMP + Nicotinamide adenine dinucleotide phosphate + 5,6,7,8-Tetrahydrofolate  (cytosol)

4. Pyrimidine-nucleoside phosphorylase (cytosine) (PYNP1), EC 2.4.2.2
   Cytosine + Alpha-D-Ribose 1-phosphate ⇌ Cytidine + Phosphate  (cytosol)
   Genes: GPOEDKCD_01194

5. ITP:cytidine 5'-phosphotransferase (ITCY), EC 2.7.1.48
   Cytidine + ITP → CMP + H+ + IDP  (cytosol)
   Genes: GPOEDKCD_00301

6. Uridine kinase (ITP:Uridine) (URIK3), EC 2.7.1.48
   ITP + Uridine → H+ + IDP + UMP  (cytosol)
   Genes: GPOEDKCD_00301

Genes: GPOEDKCD_03335, GPOEDKCD_00207, GPOEDKCD_00301, GPOEDKCD_01194